Organism: Saccharomyces cerevisiae
Category: Metabolite Pathway / Metabolic

## Summary
The biosynthesis of cardiolipin (CL) begins in the endoplasmic reticulum. Glycerone phosphate interacts with an NADPH resulting in the release of NADP and glycerol 3-phosphate. Glycerol 3-phosphate reacts with glycerol-3-phosphate O-acyltransferase resulting in the release of 1-acyl-sn-glycerol 3-phosphate (lysophosphatidic acid or LysoPA). The resulting compound reacts with an acyl-CoA via lysophosphatidate acyltransferase, resulting in the release of a phosphatidic acid (PA or 1,2-diacyl-sn-glycerol 3-phosphate). Phosphatidic acid is transported to the mitochondrial outer membrane. Once in, it gets transported into the mitochondrial inner membrane. The phosphatidic acid reacts with cytidine triphosphate through a phosphatidate cytidyltransferase resulting in the release of a CDP-diacylglycerol (CDP-DG). The resulting compound reacts with a glycerol 3-phosphate through a CDP-diacylglycerol-glycerol-3-phosphate 3-phosphatidyltransferase resulting in the release of cytidine monophosphate and phosphatidylglycerophosphate (PGP). PGP reacts with phosphatidylglycerophosphatase GEP4 resulting in the release of phosphatidylglycerol (PG). PG reacts with a CDP-DG through a cardiolipin synthase resulting in the release of CL and cytidine monophosphate. Cardiolipin remodelling begins with the removal of an acyl chain to form 1-monolysocardiolipin (1-MLCL) via the lipase Cld1p. This is followed by the enzyme Taz1p transferring an acyl chain from a phospholipid (e.g. phosphatidylcholine) to reform cardiolipin.

## Steps
1. Hydrogen Ion + Glycerone phosphate + NADPH => NADP + Glycerol 3-phosphate
2. (2E)-Hexadecenoyl-CoA + Glycerol 3-phosphate => Coenzyme A + 1-palmitoylglycerol 3-phosphate; catalysed by Glycerol-3-phosphate O-acyltransferase (GPT2, SCT1)
3. Palmityl-CoA + 1-palmitoylglycerol 3-phosphate => Coenzyme A + PA(14:0/18:1(9Z)); catalysed by oleoyl-CoA: lysophosphatidate acyltransferase (LOA1, ALE1, TGL4, SLC1, TGL5)
4. Transport: PA(14:0/18:1(9Z)) [Mitochondrial Outer Membrane] => PA(14:0/18:1(9Z)) [Inner Membrane]; transporter: Ups1/Mdm35p heterodimer (UPS1, MDM35)
5. Transport: PA(14:0/18:1(9Z)) [Endoplasmic Reticulum] => PA(14:0/18:1(9Z)) [Mitochondrial Outer Membrane]; transporter: ERMES COMPLEX (MMM1, MDM12, MDM10, MDM34)
6. Cytidine triphosphate + Hydrogen Ion + PA(14:0/18:1(9Z)) => CDP-DG(14:0/18:1(9Z)) + Pyrophosphate; catalysed by Phosphatidate cytidylyltransferase (CDS1, TAM41); EC 2.7.7.41
7. CDP-DG(14:0/18:1(9Z)) + Glycerol 3-phosphate => Cytidine monophosphate + Hydrogen Ion + PGP(14:0/18:1(9Z)); catalysed by CDP-diacylglycerol--glycerol-3-phosphate 3-phosphatidyltransferase (PGS1); EC 2.7.8.5
8. Water + PGP(14:0/18:1(9Z)) => PG(14:0/18:1(9Z)) + Phosphate; catalysed by Phosphatidylglycerophosphatase GEP4, mitochondrial (GEP4); EC 3.1.3.27
9. PG(14:0/18:1(9Z)) + CDP-DG(18:1(9Z)/20:1(13Z)) => Cytidine monophosphate + CL(14:0/18:1(9Z)/18:1(9Z)/20:1(13Z)) + Hydrogen Ion; catalysed by Cardiolipin synthase (CMP-forming) (CRD1); EC 2.7.8.41
10. CL(14:0/18:1(9Z)/18:1(9Z)/20:1(13Z)) => CL(14:0/18:1(9Z)/18:1(9Z)/20:1(13Z)) (the change is not specified)
11. CL(14:0/18:1(9Z)/18:1(9Z)/20:1(13Z)) => 1-MLCL(0:0/16:0/16:0/16:0); catalysed by lipase Cldp1 (CENPK1137D_3078)
12. 1-MLCL(0:0/16:0/16:0/16:0) => 2-MLCL(16:0/16:0/16:0/0:0)
13. 2-MLCL(16:0/16:0/16:0/0:0) => 2-MLCL(16:0/16:0/16:0/0:0) (the change is not specified)
14. 2-MLCL(16:0/16:0/16:0/0:0) => CL(14:0/18:1(9Z)/18:1(9Z)/20:1(13Z)); catalysed by transacylase Taz1p (CENPK1137D_1833)

## Proteins
Glycerol-3-phosphate O-acyltransferase 2 (GPT2, P36148); Glycerol-3-phosphate O-acyltransferase 1 (SCT1, P32784); acyl-CoA:lyso-phospholipid acyltransferase (ALE1, Q08548); Probable 1-acyl-sn-glycerol-3-phosphate acyltransferase (SLC1, P33333); Lipase 4 (TGL4, P36165); Lysophosphatidic acid:oleoyl-CoA acyltransferase 1 (LOA1, Q06508); Lipase 5 (TGL5, Q12043); CDP-diacylglycerol--glycerol-3-phosphate 3-phosphatidyltransferase (PGS1, P25578); Phosphatidate cytidylyltransferase, mitochondrial (TAM41, P53230); Phosphatidylglycerophosphatase GEP4, mitochondrial (GEP4, P38812); Protein UPS1, mitochondrial (UPS1, Q05776); Mitochondrial distribution and morphology protein 34 (MDM34, P53083); Phosphatidate cytidylyltransferase (CDS1, P38221); Mitochondrial distribution and morphology protein 35 (MDM35, O60200); Maintenance of mitochondrial morphology protein 1 (MMM1, P41800); Mitochondrial distribution and morphology protein 10 (MDM10, P18409); Mitochondrial distribution and morphology protein 12 (MDM12, Q92328); Cardiolipin synthase (CMP-forming) (CRD1, Q07560); lipase Cldp1 (CENPK1137D_3078, N1P9W4); transacylase Taz1p (CENPK1137D_1833, N1NWI7)

## Metabolites
(2E)-Hexadecenoyl-CoA; 1-MLCL(0:0/16:0/16:0/16:0); 1-palmitoylglycerol 3-phosphate; 2-MLCL(16:0/16:0/16:0/0:0); CDP-DG(14:0/18:1(9Z)); CDP-DG(18:1(9Z)/20:1(13Z)); CL(14:0/18:1(9Z)/18:1(9Z)/20:1(13Z)); Coenzyme A; Cytidine monophosphate; Cytidine triphosphate; Glycerol 3-phosphate; Glycerone phosphate; Hydrogen Ion; NADP; NADPH; PA(14:0/18:1(9Z)); PG(14:0/18:1(9Z)); PGP(14:0/18:1(9Z)); Palmityl-CoA; Phosphate; Pyrophosphate; Water

## References
PMID 8196651, PMID 7961476, PMID 15210723, PMID 7476212, PMID 8789261, PMID 9169874, PMID 11544256, PMID 8196765, PMID 24374639, PMID 7608137, PMID 1332308, PMID 8972579, PMID 8203164

Pathway: Cardiolipin Biosynthesis CL(14:0/18:1(9Z)/18:1(9Z)/20:1(13Z)) (SMP0008444, PW009302)